Alcanivorax-pacificus (paromita98/RECONSTRUCTION-OF-GENOME-SCALE-METABOLIC-MODEL): N-methyl-Δ1-pyrrolinium cation biosynthesis
Organism: Isoalcanivorax pacificus
5 reactions.

1. Putrescine:oxygen oxidoreductase (deaminating) (rxn00852_c0), EC 1.4.3.10
   H2O + O2 + Putrescine → NH3 + H2O2 + 4-Aminobutanal  (cytosol)
   KEGG R01151; MetaNetX MNXR103334

2. 1H-Imidazole-4-ethanamine:oxygen oxidoreductase (deaminating) (copper-containing) (rxn01550_c0), EC 1.4.3.22
   H2O + O2 + Histamine → NH3 + H2O2 + Imidazole acetaldehyde  (cytosol)
   KEGG R02150; MetaNetX MNXR95850

3. Tryptamine:oxygen oxidoreductase(deaminating)(flavin-containing) (rxn01564_c0), EC 1.4.3.22
   H2O + O2 + Tryptamine → NH3 + H2O2 + Indoleacetaldehyde  (cytosol)
   KEGG R02173; MetaNetX MNXR104952

4. primary-amine oxidase (rxn02250_c0), EC 1.4.3.22
   H2O + O2 + 1,3-Propanediamine → NH3 + H2O2 + 3-Aminopropanal  (cytosol)
   KEGG R03139; MetaNetX MNXR107977

5. rxn03639 (rxn03639_c0), EC 1.4.3.22
   H2O + O2 + N-Methylputrescine → NH3 + H2O2 + 4-Methylaminobutanal  (cytosol)
   KEGG R05334; MetaNetX MNXR109492